Ether lipid metabolism in an organism or community that the file does not name
Subsystem of BF_BR (itsamit/BovineGut), a genome-scale metabolic model of an organism or community that the file does not name. It holds 4 reactions and 2 genes.
The model file names no subsystems; reactions are grouped by the subsystem or pathway that their identifiers have in BiGG, VMH, KEGG or MetaCyc, so a group may be only a fragment of its pathway.

reaction | equation | compartment | EC | gene rule | PMID
rxn07261_c0br: rxn07261 | Plasmenylethanolamine + CMP + 2 H+ <-> CDPethanolamine + 1-Alkenyl-2-acylglycerol | c0br | 2.7.8.1 | fig|6666666.1104739.peg.577 | -
rxn07100_c0br: CDPethanolamine 1 alkyl 2 acylglycerol ethanolaminephosphotransferase | 1-Alkyl-2-acylglycerol + CDPethanolamine <-> 1-Alkyl-2-acylglycerophosphoethanolamine + CMP + 2 H+ | c0br | 2.7.8.1 | fig|6666666.1104739.peg.577 | -
rxn07261_c0bf: rxn07261 | Plasmenylethanolamine + CMP + 2 H+ <-> CDPethanolamine + 1-Alkenyl-2-acylglycerol | c0bf | 2.7.8.1 | fig|6666666.1032887.peg.635 | -
rxn07100_c0bf: CDPethanolamine 1 alkyl 2 acylglycerol ethanolaminephosphotransferase | 1-Alkyl-2-acylglycerol + CDPethanolamine <-> 1-Alkyl-2-acylglycerophosphoethanolamine + CMP + 2 H+ | c0bf | 2.7.8.1 | fig|6666666.1032887.peg.635 | -